One subsystem of bin_41 (msysbio/microbetag), a genome-scale metabolic model of an organism or community that the file does not name: 4 reactions and 4 genes.
The model file names no subsystems; reactions are grouped by the subsystem or pathway that their identifiers have in BiGG, VMH, KEGG or MetaCyc, so a group may be only a fragment of its pathway.

reaction | equation | compartment | EC | gene rule | PMID
Adenylate kinase (d form) | DAMP + DATP ⇌ 2 DADP | cytosol | - | SCN18_26_2_15_R1_F_scaffold_273_58725_59393__ or SCN18_26_2_15_R1_F_scaffold_688_15663_16373__ | -
ADPglucose diphosphatase | ADPglucose + H2O → AMP + D-Glucose 1-phosphate + 2 H+ | cytosol | 3.6.1.13, 3.6.1.21, 3.6.1.9 | - | -
Nucleoside-diphosphate kinase (ATP dIDP) | ATP + DIDP; 2'-deoxyinosine-5'-diphosphate(3-) ⇌ ADP + DITP(4-) | cytosol | 2.7.4.6 | SCN18_26_2_15_R1_F_scaffold_63_303610_304059__ | -
Sulfate adenylyltransferase | ATP + H+ + Sulfate → Adenosine 5'-phosphosulfate + Diphosphate | cytosol | 2.7.7.4 | SCN18_26_2_15_R1_F_scaffold_291_52819_54525__ | -

Genes: SCN18_26_2_15_R1_F_scaffold_273_58725_59393__, SCN18_26_2_15_R1_F_scaffold_688_15663_16373__, SCN18_26_2_15_R1_F_scaffold_63_303610_304059__, SCN18_26_2_15_R1_F_scaffold_291_52819_54525__

Subsystem: Nucleotides